model_glucose_xylose (bioasp/seed2lp): Murein Biosynthesis
Organism: Escherichia coli str. K-12 substr. MG1655
15 reactions and 10 genes.
The model file names no subsystems; reactions are grouped by the subsystem or pathway that their identifiers have in BiGG, VMH, KEGG or MetaCyc, so a group may be only a fragment of its pathway.

1. Murein polymerizing transglycosylase
   2 Undecaprenyl-diphospho-N-acetylmuramoyl-(N-acetylglucosamine)-L-ala-D-glu-meso-2,6-diaminopimeloyl-D-ala-D-ala [cytosol] => 2 H+ [cytosol] + Two linked disacharide pentapeptide murein units (uncrosslinked, middle of chain) [periplasm] + 2 Undecaprenyl diphosphate [cytosol]
   Genes: (mrcA [b3396] and murJ [b1069]) or (mrcB [b0149] and murJ [b1069]) or (murJ [b1069] and pbpC [b2519])

2. Murein crosslinking transpeptidase 1A:(A2pm->D-ala) (periplasm)
   Two linked disacharide pentapeptide murein units (uncrosslinked, middle of chain) => D-Alanine + Two disacharide linked murein units, pentapeptide crosslinked tetrapeptide (A2pm->D-ala) (middle of chain)  (periplasm)
   Genes: ftsI [b0084] or mrdA [b0635] or mrcB [b0149] or mrcA [b3396]

3. Murein D,D-carboxypeptidase (murein5px4p) (periplasm), EC 3.4.16.4
   H2O + Two disacharide linked murein units, pentapeptide crosslinked tetrapeptide (A2pm->D-ala) (middle of chain) => D-Alanine + Two disacharide linked murein units, tetrapeptide corsslinked tetrapeptide (A2pm->D-ala) (middle of chain)  (periplasm)
   Genes: dacA [b0632] or dacB [b3182] or dacC [b0839] or dacD [b2010]

4. Murein L,D-carboxypeptidase (murein5px4p) (periplasm), EC 3.4.17.13
   H2O + Two disacharide linked murein units, pentapeptide crosslinked tetrapeptide (A2pm->D-ala) (middle of chain) => D-Alanyl-D-alanine + Two disacharide linked murein units, tripeptide crosslinked tetrapeptide (A2pm->D-ala) (middle of chain)  (periplasm)

5. Murein crosslinking transpeptidase 1B:(A2pm->A2pm) (periplasm)
   Two linked disacharide pentapeptide murein units (uncrosslinked, middle of chain) => D-Alanyl-D-alanine + Two disacharide linked murein units, pentapeptide corsslinked tripeptide (A2pm->A2pm) (middle of chain)  (periplasm)
   Genes: mrcB [b0149] or mrcA [b3396]

6. Murein L,D-carboxypeptidase (murein5px3p) (periplasm), EC 3.4.17.13
   H2O + Two disacharide linked murein units, pentapeptide corsslinked tripeptide (A2pm->A2pm) (middle of chain) => D-Alanyl-D-alanine + Two disacharide linked murein units, tripeptide crosslinked tripeptide (A2pm->A2pm) (middle of chain)  (periplasm)

7. Murein D,D-carboxypeptidase (murein5p5p) (periplasm), EC 3.4.16.4
   H2O + Two linked disacharide pentapeptide murein units (uncrosslinked, middle of chain) => D-Alanine + Two linked disacharide pentapeptide and tetrapeptide murein units (uncrosslinked, middle of chain)  (periplasm)
   Genes: dacA [b0632] or dacB [b3182] or dacC [b0839] or dacD [b2010]

8. Murein D,D-carboxypeptidase (murein5p4p) (periplasm), EC 3.4.16.4
   H2O + Two linked disacharide pentapeptide and tetrapeptide murein units (uncrosslinked, middle of chain) => D-Alanine + Two linked disacharide tetrapeptide murein units (uncrosslinked, middle of chain)  (periplasm)
   Genes: dacA [b0632] or dacB [b3182] or dacC [b0839] or dacD [b2010]

9. Murein L,D-carboxypeptidase (murein4p4p) (periplasm), EC 3.4.17.13
   H2O + Two linked disacharide tetrapeptide murein units (uncrosslinked, middle of chain) => D-Alanine + Two linked disacharide tetrapeptide and tripeptide murein units (uncrosslinked, middle of chain)  (periplasm)

10. Murein L,D-carboxypeptidase (murein4p3p) (periplasm), EC 3.4.17.13
   H2O + Two linked disacharide tetrapeptide and tripeptide murein units (uncrosslinked, middle of chain) => D-Alanine + Two linked disacharide tripeptide murein units (uncrosslinked, middle of chain)  (periplasm)

11. Murein L,D-carboxypeptidase (murein5p5p) (periplasm), EC 3.4.17.13
   H2O + Two linked disacharide pentapeptide murein units (uncrosslinked, middle of chain) => D-Alanyl-D-alanine + Two linked disacharide pentapeptide and tripeptide murein units (uncrosslinked, middle of chain)  (periplasm)

12. Murein D,D-carboxypeptidase (murein5p3p) (periplasm), EC 3.4.16.4
   H2O + Two linked disacharide pentapeptide and tripeptide murein units (uncrosslinked, middle of chain) => D-Alanine + Two linked disacharide tetrapeptide and tripeptide murein units (uncrosslinked, middle of chain)  (periplasm)
   Genes: dacA [b0632] or dacB [b3182] or dacC [b0839] or dacD [b2010]

13. Murein polymerizing transglycosylase 2 (three linked units)
   Two linked disacharide pentapeptide murein units (uncrosslinked, middle of chain) [periplasm] + Undecaprenyl-diphospho-N-acetylmuramoyl-(N-acetylglucosamine)-L-ala-D-glu-meso-2,6-diaminopimeloyl-D-ala-D-ala [cytosol] => H+ [cytosol] + Three linked disacharide pentapeptide murein units (uncrosslinked, middle of chain) [periplasm] + Undecaprenyl diphosphate [cytosol]
   Genes: (mrcA [b3396] and murJ [b1069]) or (mrcB [b0149] and murJ [b1069]) or (murJ [b1069] and pbpC [b2519])

14. Murein crosslinking transpeptidase 1A:(A2pm->D-ala) (periplasm)
   Three linked disacharide pentapeptide murein units (uncrosslinked, middle of chain) => 2 D-Alanine + Three disacharide linked murein units (pentapeptide crosslinked tetrapeptide (A2pm->D-ala) tetrapeptide corsslinked tetrapeptide (A2pm->D-ala)) (middle of chain)  (periplasm)
   Genes: ftsI [b0084] or mrdA [b0635] or mrcA [b3396] or mrcB [b0149]

15. Murein D,D-carboxypeptidase (murein5px4px4p) (periplasm), EC 3.4.16.4
   H2O + Three disacharide linked murein units (pentapeptide crosslinked tetrapeptide (A2pm->D-ala) tetrapeptide corsslinked tetrapeptide (A2pm->D-ala)) (middle of chain) => D-Alanine + Three disacharide linked murein units (tetrapeptide crosslinked tetrapeptide (A2pm->D-ala) & tetrapeptide corsslinked tetrapeptide (A2pm->D-ala)) (middle of chain)  (periplasm)
   Genes: dacA [b0632] or dacB [b3182] or dacC [b0839] or dacD [b2010]

Genes: ftsI, mrdA, mrcB, mrcA, dacA, dacB, dacC, dacD, murJ, pbpC